AGORA2 Acinetobacter baumannii OIFC087: Heme synthesis
Organism: Acinetobacter baumannii OIFC087
9 reactions and 8 genes.

1. Ferrochelatase, Cytosol
   Fe2+ + Protoporphyrin → 2 H+ + Protoheme  (cytosol)
   Genes: ACIN5087_RS10980
   MetaNetX MNXR70157

2. Heme O synthase, EC 2.5.1.-
   Farnesyl diphosphate + H2O + Protoheme → Heme O + Diphosphate  (cytosol)
   Genes: ACIN5087_RS17690
   MetaNetX MNXR83103

3. glutamate-1-semialdehyde aminotransferase, EC 5.4.3.8
   L-Glutamate 1-semialdehyde ⇌ 5-Amino-4-oxopentanoate  (cytosol)
   Genes: ACIN5087_RS05465
   MetaNetX MNXR2422

4. Porphobilinogen Synthase, EC 4.2.1.24
   2 5-Amino-4-oxopentanoate → 2 H2O + H+ + Porphobilinogen  (cytosol)
   Genes: ACIN5087_RS14725
   Rhea 24067; KEGG R00036; MetaNetX MNXR103095

5. Hydroxymethylbilane Synthase, EC 2.5.1.61, 4.3.1.8
   H2O + 4 Porphobilinogen → Hydroxymethylbilane + 4 Ammonium  (cytosol)
   Genes: ACIN5087_RS16840
   Rhea 13188; KEGG R00084; MetaNetX MNXR100658

6. Uroporphyrinogen-Iii Synthase, EC 4.2.1.75
   Hydroxymethylbilane → H2O + Uroporphyrinogen III  (cytosol)
   Genes: ACIN5087_RS16835
   KEGG R03165; MetaNetX MNXR105139

7. Uroporphyrinogen Decarboxylase (Uroporphyrinogen Iii), EC 4.1.1.37
   4 H+ + Uroporphyrinogen III → 4 CO2 + Coproporphyrinogen III  (cytosol)
   Genes: ACIN5087_RS20855
   KEGG R03197; MetaNetX MNXR105140

8. Coproporphyrinogen Oxidase (O2 Required), EC 1.3.3.3
   Coproporphyrinogen III + 2 H+ + O2 → 2 CO2 + 2 H2O + Protoporphyrinogen IX  (cytosol)
   Genes: ACIN5087_RS08830
   Rhea 18260; KEGG R03220; MetaNetX MNXR96880

9. uroporphyrinogen decarboxylase (uroporphyrinogen I), EC 4.1.1.37
   UroporphyrinogenI + 4 H+ → 4 CO2 + Coproporphyrinogen I  (cytosol)
   Genes: ACIN5087_RS20855
   MetaNetX MNXR5289

Genes: ACIN5087_RS08830, ACIN5087_RS10980, ACIN5087_RS05465, ACIN5087_RS17690, ACIN5087_RS16840, ACIN5087_RS14725, ACIN5087_RS16835, ACIN5087_RS20855